One subsystem of ModelinRefCondition_uagmda_c (bgoli/cbmpy-dev), a genome-scale metabolic model of an organism or community that the file does not name: 10 reactions.
The model file names no subsystems; reactions are grouped by the subsystem or pathway that their identifiers have in BiGG, VMH, KEGG or MetaCyc, so a group may be only a fragment of its pathway.

1. homoserine kinase, EC 2.7.1.39
   ATP + L-Homoserine => ADP + H+ + O-Phospho-L-homoserine  (cytosol)

2. threonine synthase, EC 4.2.3.1
   H2O + O-Phospho-L-homoserine => Phosphate + L-Threonine  (cytosol)

3. succinyl-diaminopimelate desuccinylase, EC 3.5.1.18
   H2O + N-Succinyl-LL-2,6-diaminoheptanedioate => LL-2,6-Diaminoheptanedioate + Succinate  (cytosol)

4. diaminopimelate epimerase, EC 5.1.1.7
   LL-2,6-Diaminoheptanedioate <=> meso-2,6-Diaminoheptanedioate  (cytosol)

5. diaminopimelate decarboxylase, EC 4.1.1.20
   H+ + meso-2,6-Diaminoheptanedioate => CO2 + L-Lysine  (cytosol)

6. lysine decarboxylase, EC 4.1.1.18
   H+ + L-Lysine => CO2 + 1,5-Diaminopentane  (cytosol)

7. succinyldiaminopimelate transaminase, EC 2.6.1.17
   2-Oxoglutarate + N-Succinyl-LL-2,6-diaminoheptanedioate <=> L-Glutamate + N-Succinyl-2-L-amino-6-oxoheptanedioate  (cytosol)

8. dihydrodipicolinate synthase
   Pyruvate + L-Aspartate 4-semialdehyde => H+ + 2 H2O + 2,3-Dihydrodipicolinate  (cytosol)

9. dihydrodipicolinate reductase (NADPH), EC 1.3.1.26
   H+ + Nicotinamide adenine dinucleotide phosphate - reduced + 2,3-Dihydrodipicolinate => Nicotinamide adenine dinucleotide phosphate + 2,3,4,5-Tetrahydrodipicolinate  (cytosol)

10. tetrahydrodipicolinate succinylase, EC 2.3.1.117
   H2O + 2,3,4,5-Tetrahydrodipicolinate + Succinyl-CoA => Coenzyme A + N-Succinyl-2-L-amino-6-oxoheptanedioate  (cytosol)

Subsystem: Threonine and Lysine Metabolism